adenine and adenosine salvage V in an organism or community that the file does not name
Subsystem of HS (PaulineGHG/aucomana), a genome-scale metabolic model of an organism or community that the file does not name. It holds 3 reactions and 3 genes.

- adenosine + H+ + H2O => inosine + ammonium in the cytosol. adenosine deaminase, encoded by EcHS_A1698.
- inosine + ATP => H+ + IMP + ADP in the cytosol. inosine kinase, encoded by EcHS_A0554.
- adenosine + phosphate <=> adenine + α-D-ribose-1-phosphate in the cytosol. purine nucleoside phosphorylase, encoded by EcHS_A4619.